One subsystem of SRR9274987.asm1 (Gibbons-Lab/2021_microbiome_course_data), a genome-scale metabolic model of an organism or community that the file does not name: 3 reactions and 4 genes.
The model file names no subsystems; reactions are grouped by the subsystem or pathway that their identifiers have in BiGG, VMH, KEGG or MetaCyc, so a group may be only a fragment of its pathway.

1. L-aminoadipate-semialdehyde dehydrogenase (NADH), EC 1.2.1.31
   L 2 Aminoadipate 6 semialdehyde + H2O + Nicotinamide adenine dinucleotide -> L 2 Aminoadipate + 2 H+ + Nicotinamide adenine dinucleotide - reduced  (cytosol)

2. 2 aminoadipate transaminase, EC 2.6.1.39
   2 Oxoadipate + L-Glutamate <-> L 2 Aminoadipate + 2-Oxoglutarate  (cytosol)
   Genes: k141_33_16 or k141_41_6 or k141_47_67

3. Glutaryl-CoA synthetase, EC 6.2.1.6
   ATP + Coenzyme A + Glutarate -> ADP + Glutaryl-CoA mitochondria + Phosphate  (cytosol)
   Genes: k141_40_6

Genes: k141_33_16, k141_41_6, k141_47_67, k141_40_6

Subsystem: Lysine metabolism